agita_genomic (mishakula-group/Dechloromonas_agitata_GSM): pyridine nucleotide cycling (plants)
Organism: an organism or community that the file does not name
23 reactions and 8 genes.

reaction | equation | compartment | EC | gene rule | PMID
Cytidine-5'-monophosphate phosphohydrolase | H2O-c0 + CMP-c0 → Phosphate-c0 + Cytidine-c0 | cytosol | 3.1.3.5 | NZ_KI912532_1_2383182_2383916 | -
Uridine 5'-monophosphate phosphohydrolase | H2O-c0 + UMP-c0 → Phosphate-c0 + Uridine-c0 | cytosol | 3.1.3.5 | NZ_KI912532_1_2383182_2383916 | -
Uridine ribohydrolase | H2O-c0 + Uridine-c0 ⇌ Uracil-c0 + D-Ribose-c0 | cytosol | 3.2.2.3 | NZ_KI912532_1_2619695_2621293 or NZ_KI912532_1_49887_51632 | -
Uridine ribohydrolase | H2O-c0 + Uridine-c0 ⇌ Uracil-c0 + beta-D-Ribofuranose | cytosol | 3.2.2.3 | NZ_KI912532_1_2619695_2621293 or NZ_KI912532_1_49887_51632 | -
Inosine 5'-monophosphate phosphohydrolase | H2O-c0 + IMP-c0 → Phosphate-c0 + Inosine-c0 | cytosol | 3.1.3.5 | NZ_KI912532_1_2383182_2383916 | -
Guanosine 5'-monophosphate phosphohydrolase | H2O-c0 + GMP-c0 → Phosphate-c0 + Guanosine-c0 | cytosol | 3.1.3.5 | NZ_KI912532_1_2383182_2383916 | -
Thymidylate 5'-phosphohydrolase | H2O-c0 + dTMP-c0 → Phosphate-c0 + Thymidine-c0 | cytosol | 3.1.3.5 | NZ_KI912532_1_2383182_2383916 | -
2'-Deoxycytidine 5'-monophosphate phosphohydrolase | H2O-c0 + dCMP-c0 → Phosphate-c0 + Deoxycytidine-c0 | cytosol | 3.1.3.5 | NZ_KI912532_1_2383182_2383916 | -
2'-Deoxyguanosine 5'-monophosphate phosphohydrolase | H2O-c0 + dGMP-c0 → Phosphate-c0 + Deoxyguanosine-c0 | cytosol | 3.1.3.5 | NZ_KI912532_1_2383182_2383916 | -
2'-Deoxyadenosine 5'-monophosphate phosphohydrolase | H2O-c0 + dAMP-c0 → Phosphate-c0 + Deoxyadenosine-c0 | cytosol | 3.1.3.5 | NZ_KI912532_1_2383182_2383916 | -
2'-Deoxyuridine 5'-monophosphate phosphohydrolase | H2O-c0 + dUMP-c0 → Phosphate-c0 + Deoxyuridine-c0 | cytosol | 3.1.3.5 | NZ_KI912532_1_2383182_2383916 | -
Xanthosine 5'-phosphate phosphohydrolase | H2O-c0 + XMP-c0 → Phosphate-c0 + Xanthosine-c0 | cytosol | 3.1.3.5 | NZ_KI912532_1_2383182_2383916 | -
5'-ribonucleotide phosphohydrolase | H2O-c0 + 5'-Ribonucleotide → Phosphate-c0 + H+-c0 + Ribonucleoside | cytosol | 3.1.3.5 | NZ_KI912532_1_2383182_2383916 | -
5'-nucleotidase (dIMP) | H2O-c0 + dIMP-c0 → Phosphate-c0 + Deoxyinosine-c0 | cytosol | 3.1.3.5 | NZ_KI912532_1_2383182_2383916 | -
NAD+ phosphohydrolase | H2O-c0 + NAD-c0 → 2 H+-c0 + AMP-c0 + Nicotinamide ribonucleotide-c0 | cytosol | 3.6.1.9, 3.6.1.12, 3.6.1.65 | NZ_KI912532_1_2679680_2680441 or NZ_KI912532_1_3502391_3501948 or NZ_KI912532_1_676148_675546 | -
Adenosine 5'-monophosphate phosphohydrolase | H2O-c0 + AMP-c0 → Phosphate-c0 + Adenosine-c0 | cytosol | 3.1.3.5 | NZ_KI912532_1_2383182_2383916 | -
ATP:nicotinamide-nucleotide adenylyltransferase | ATP-c0 + Nicotinamide ribonucleotide-c0 ⇌ PPi-c0 + NAD-c0 | cytosol | 2.7.7.18 | NZ_KI912532_1_677627_676989 | -
ATP:nicotinamide-nucleotide adenylyltransferase | ATP-c0 + Nicotinate ribonucleotide-c0 ⇌ PPi-c0 + Deamido-NAD-c0 | cytosol | 2.7.7.18 | NZ_KI912532_1_677627_676989 | -
deamido-NAD+:ammonia ligase (AMP-forming) | NH3-c0 + ATP-c0 + Deamido-NAD-c0 → PPi-c0 + 2 H+-c0 + NAD-c0 + AMP-c0 | cytosol | 6.3.5.1 | NZ_KI912532_1_3297935_3296334 | -
Deamido-NAD+:L-glutamine amido-ligase (AMP-forming) | H2O-c0 + ATP-c0 + L-Glutamine-c0 + Deamido-NAD-c0 → PPi-c0 + 2 H+-c0 + NAD-c0 + L-Glutamate-c0 + AMP-c0 | cytosol | 6.3.5.1 | NZ_KI912532_1_3297935_3296334 | -
Deamino-NAD+ nucleotidohydrolase | H2O-c0 + Deamido-NAD-c0 → 2 H+-c0 + AMP-c0 + Nicotinate ribonucleotide-c0 | cytosol | 3.6.1.9, 3.6.1.12, 3.6.1.65 | NZ_KI912532_1_2679680_2680441 or NZ_KI912532_1_3502391_3501948 or NZ_KI912532_1_676148_675546 | -
Nicotinate D-ribonucleotide phosphohydrolase | H2O-c0 + Nicotinate ribonucleotide-c0 → Phosphate-c0 + Nicotinate D-ribonucleoside-c0 | cytosol | 3.1.3.5 | NZ_KI912532_1_2383182_2383916 | -
Nicotinamide ribonucleotide phosphohydrolase | H2O-c0 + Nicotinamide ribonucleotide-c0 → Phosphate-c0 + N-Ribosylnicotinamide-c0 | cytosol | 3.1.3.5 | NZ_KI912532_1_2383182_2383916 | -

Genes: NZ_KI912532_1_2679680_2680441, NZ_KI912532_1_3502391_3501948, NZ_KI912532_1_676148_675546, NZ_KI912532_1_677627_676989, NZ_KI912532_1_2383182_2383916, NZ_KI912532_1_3297935_3296334, NZ_KI912532_1_2619695_2621293, NZ_KI912532_1_49887_51632